Cardiolipin Biosynthesis CL(20:3(11Z,14Z,17Z)/22:5(7Z,10Z,13Z,16Z,19Z)/14:0/14:0) (SMP0356104)

Organism: Homo sapiens
Category: Metabolite Pathway / Metabolic

Description:
Cardiolipin (CL) is an important component of the inner mitochondrial membrane where it constitutes about 20% of the total lipid composition. It is essential for the optimal function of numerous enzymes that are involved in mitochondrial energy metabolism (Wikipedia). Cardiolipin biosynthesis occurs mainly in the mitochondria, but there also exists an alternative synthesis route for CDP-diacylglycerol that takes place in the endoplasmic reticulum. This second route may supplement this pathway. All membrane-localized enzymes are coloured dark green in the image. First, dihydroxyacetone phosphate (or glycerone phosphate) from glycolysis is used by the cytosolic enzyme glycerol-3-phosphate dehydrogenase [NAD(+)] to synthesize sn-glycerol 3-phosphate. Second, the mitochondrial outer membrane enzyme glycerol-3-phosphate acyltransferase esterifies an acyl-group to the sn-1 position of sn-glycerol 3-phosphate to form 1-acyl-sn-glycerol 3-phosphate (lysophosphatidic acid or LPA). Third, the enzyme 1-acyl-sn-glycerol-3-phosphate acyltransferase converts LPA into phosphatidic acid (PA or 1,2-diacyl-sn-glycerol 3-phosphate) by esterifying an acyl-group to the sn-2 position of the glycerol backbone. PA is then transferred to the inner mitochondrial membrane to continue cardiolipin synthesis. Fourth, magnesium-dependent phosphatidate cytidylyltransferase catalyzes the conversion of PA into CDP-diacylglycerol. Fifth, CDP-diacylglycerol--glycerol-3-phosphate 3-phosphatidyltransferase synthesizes phosphatidylglycerophosphate (PGP). Sixth, phosphatidylglycerophosphatase and protein-tyrosine phosphatase dephosphorylates PGP to form phosphatidylglycerol (PG). Last, cardiolipin synthase catalyzes the synthesis of cardiolipin by transferring a phosphatidyl group from a second CDP-diacylglycerol to PG. It requires a divalent metal cation cofactor.

References:
PMID 16678169, PMID 21173190, PMID 22409430, PMID 18238778, PMID 24549054, PMID 7772607, PMID 14702039, PMID 17974005